One subsystem of Path2Models BMID000000140255, a genome-scale metabolic model of Acinetobacter baumannii (strain ACICU): 2 reactions and 5 genes.
The model assigns no subsystems; reactions are grouped by the KEGG pathway of their KEGG reaction, so a group may be only a fragment of its pathway. Arrows are two-way because the pipeline did not curate directions.

1. L-tyrosine:2-oxoglutarate aminotransferase, EC 2.6.1.1, 2.6.1.5, 2.6.1.57, 2.6.1.9
   2-oxoglutarate + L-tyrosine zwitterion ⇌ 3-(4-hydroxyphenyl)pyruvate + L-glutamate  (intracellular)
   Genes: ACICU_02786 or ACICU_00633 or ACICU_00097 or MetaCyc_GI27_1543_MONOMER

2. Prephenate:NAD+ oxidoreductase(decarboxylating), EC 1.3.1.12, 1.3.1.43, 1.3.1.52
   prephenate + NAD(+) ⇌ NADH(2-) + CO(2) + 3-(4-hydroxyphenyl)pyruvate  (intracellular)
   Genes: ACICU_02474

Genes: ACICU_02786, ACICU_00633, ACICU_00097, MetaCyc_GI27_1543_MONOMER, ACICU_02474

Subsystem: Novobiocin biosynthesis